Lipids in an organism or community that the file does not name
Subsystem of SRR9206252.asm1 (Gibbons-Lab/2021_microbiome_course_data), a genome-scale metabolic model of an organism or community that the file does not name. It holds 6 reactions and 8 genes.
The model file names no subsystems; reactions are grouped by the subsystem or pathway that their identifiers have in BiGG, VMH, KEGG or MetaCyc, so a group may be only a fragment of its pathway.

- Decanoyl CoA + NAD+ <-> Trans-Dec-2-enoyl-CoA + H+ + NADH in the cytosol. Acyl CoA dehydrogenase  decanoyl CoA (EC 1.3.99.3), encoded by k141_122_64.
- Dodecanoyl CoA n C120CoA + NAD+ <-> H+ + NADH + Trans Dodec 2 enoyl CoA in the cytosol. Acyl CoA dehydrogenase  dodecanoyl CoA, encoded by k141_122_64.
- (S)-3-Hydroxydodecanoyl-CoA <-> H2O + Trans Dodec 2 enoyl CoA in the cytosol. 3 hydroxyacyl CoA dehydratase  3 hydroxydodecanoyl CoA (EC 4.2.1.17, 4.2.1.74), encoded by k141_77_42.
- NAD+ + Palmitoyl-CoA (n-C16:0CoA) <-> H+ + Trans-Hexadec-2-enoyl-CoA + NADH in the cytosol. Acyl-CoA dehydrogenase (hexadecanoyl-CoA), encoded by k141_122_64.
- S 3 Hydroxybutyryl CoA <-> Crotonoyl-CoA + H2O in the cytosol. 3 hydroxyacyl CoA dehydratase  3 hydroxybutanoyl CoA (EC 4.2.1.150, 4.2.1.17, 4.2.1.55), encoded by k141_77_42.
- Acetyl-CoA + 17 H+ + 6 Malonyl CoA + 12 NADPH -> 6 CO2 + 7 CoA + 5 H2O + 12 NADP+ + Tetradecanoate (n-C14:0) in the cytosol. B-ketoacyl synthetase (n-C14:0) (EC 2.3.1.41), encoded by (k141_142_9 and k141_45_45 and k141_69_6 and k141_89_130) or (k141_111_83 and k141_12_3 and k141_142_9 and k141_45_45 and k141_69_6).